AGORA2 Enterococcus faecium TX0133a04: Exchange/demand reaction
Organism: Enterococcus faecium TX0133a04
165 reactions and 132 genes.

- ATP + Water => ADP + proton + hydrogenphosphate in the cytosol. Demand for ATP, Cytosolic, no gene assigned.
- => DNA replication in the cytosol. DNA replication, encoded by (gyrA [WP_002321575.1] or HMPREF9525_RS12455) and (HMPREF9525_RS02055 or HMPREF9525_RS09900 or HMPREF9525_RS14310) and HMPREF9525_RS01535 and HMPREF9525_RS02310 and (WP_002288411.1 or HMPREF9525_RS03285) and unknown gene and HMPREF9525_RS02770 and (dnaG [WP_002289497.1] or HMPREF9525_RS09655) and (HMPREF9525_RS12460 or gyrB [WP_002288364.1]) and HMPREF9525_RS04180 and HMPREF9525_RS09695 and (HMPREF9525_RS12445 or ssb [WP_002288368.1] or WP_002321302.1 or HMPREF9525_RS08190 or WP_002310999.1 or HMPREF9525_RS11330) and HMPREF9525_RS01015 and HMPREF9525_RS02795 and HMPREF9525_RS12480 and unknown gene and (HMPREF9525_RS02305 or HMPREF9525_RS13050) and HMPREF9525_RS03330 and (HMPREF9525_RS02935 or HMPREF9525_RS00860) and HMPREF9525_RS03335 and (WP_002322417.1 or HMPREF9525_RS09690) and HMPREF9525_RS03160 and HMPREF9525_RS12475.
- => Protein biosynthesis in the cytosol. Protein biosynthesis, encoded by HMPREF9525_RS01315 and HMPREF9525_RS01435 and (WP_002287372.1 or HMPREF9525_RS04170) and HMPREF9525_RS01360 and HMPREF9525_RS12555 and HMPREF9525_RS02910 and HMPREF9525_RS02460 and HMPREF9525_RS03455 and HMPREF9525_RS01400 and HMPREF9525_RS01340 and HMPREF9525_RS01425 and HMPREF9525_RS06885 and HMPREF9525_RS01350 and HMPREF9525_RS00820 and (HMPREF9525_RS03015 or HMPREF9525_RS00670) and HMPREF9525_RS05665 and HMPREF9525_RS05660 and HMPREF9525_RS01325 and HMPREF9525_RS01345 and HMPREF9525_RS01395 and HMPREF9525_RS02295 and HMPREF9525_RS12450 and HMPREF9525_RS01475 and HMPREF9525_RS01290 and HMPREF9525_RS01010 and HMPREF9525_RS10905 and HMPREF9525_RS02300 and HMPREF9525_RS12440 and HMPREF9525_RS04040 and HMPREF9525_RS01390 and HMPREF9525_RS02970 and HMPREF9525_RS01430 and HMPREF9525_RS01405 and HMPREF9525_RS00795 and HMPREF9525_RS03480 and HMPREF9525_RS01445 and HMPREF9525_RS12605 and HMPREF9525_RS01310 and HMPREF9525_RS13430 and HMPREF9525_RS01285 and HMPREF9525_RS11465 and HMPREF9525_RS01355 and HMPREF9525_RS07480 and HMPREF9525_RS02975 and HMPREF9525_RS07120 and HMPREF9525_RS12205 and HMPREF9525_RS00600 and HMPREF9525_RS02290 and HMPREF9525_RS11625 and HMPREF9525_RS08465 and HMPREF9525_RS02855 and HMPREF9525_RS12940 and HMPREF9525_RS09915 and HMPREF9525_RS00605 and HMPREF9525_RS09910 and HMPREF9525_RS01335 and HMPREF9525_RS01330 and HMPREF9525_RS07475 and (HMPREF9525_RS01375 or HMPREF9525_RS07260) and HMPREF9525_RS12430 and HMPREF9525_RS01370 and HMPREF9525_RS12485 and (HMPREF9525_RS04065 or tilS [WP_002287414.1]) and HMPREF9525_RS01305 and HMPREF9525_RS02645 and HMPREF9525_RS01320 and HMPREF9525_RS01380 and HMPREF9525_RS12195 and HMPREF9525_RS09960 and unknown gene and HMPREF9525_RS02965 and HMPREF9525_RS02635 and HMPREF9525_RS06745 and HMPREF9525_RS01385 and HMPREF9525_RS01365 and HMPREF9525_RS11460 and HMPREF9525_RS11455.
- => RNA transcription in the cytosol. RNA transcription, encoded by HMPREF9525_RS11940 and (rpoD [WP_002289498.1] or HMPREF9525_RS09660) and HMPREF9525_RS00870 and HMPREF9525_RS03460 and (HMPREF9525_RS07970 or HMPREF9525_RS00515 or HMPREF9525_RS00925) and unknown gene and (rnc [WP_002287896.1] or HMPREF9525_RS01530 or E6A31_RS12735 [WP_002293091.1]) and (HMPREF9525_RS12490 or rnpA [WP_002295255.1]) and unknown gene and HMPREF9525_RS00520 and HMPREF9525_RS11935 and HMPREF9525_RS01440 and HMPREF9525_RS03190.
Boundary reactions, cytosol, leaves the system: 2-(Hydroxymethyl)phenol; 4-Hydroxy-benzyl alcohol; 5-deoxyribose; Hydroquinone; Sodium; teichuronic acid (GlcA + GalNac, 45 repeating unit).
Boundary reactions, cytosol, both ways: 4,5-dihydroxy-2,3-pentanedione; Produced biomass; Peptidoglycan polymer (n-1 subunits).
Boundary reactions, extracellular space, both ways: 1,2-Diacyl-sn-glycerol (dioctadecanoyl, n-C18:0); 1,5-Diaminopentane; 2-Oxobutanoate; L-dopa; 4-Aminobutanoate; 4-Amino-5-hydroxymethyl-2-methylpyrimidine; 7-Aminoclonazepam; chenodeoxycholate; Acetate; Acetaldehyde; N-acetyl-D-glucosamine; (R)-Acetoin; Adenosine; Adenosylcobalamin; D-alanine; L-alanine; L-alanyl-L-aspartate; L-alanyl-L-glutamine; L-alanyl-L-glutamate; L-alanylglycine; L-alanyl-L-histidine; L-alanyl-L-leucine; L-alanyl-L-threonine; 7-Amino Nitrozepam; L-arabinose; Arabinotriose; Arbutin; L-arginine; Arsenobetaine; Biotin; calcium(2+); Cadmium; cellobiose; L-cysteinylglycine; Chloramphenicol; Choline; Cholate; Choline sulfate; Chloride; Carbon dioxide; Co2+; L-Carnitine; crotonobetaine; Cu2+; Clonazepam; deoxycholic acid; Gemcitabine; 2,2-Difluorodeoxyuridine; glycochenodeoxycholate; 1,4-Dihydroxy-2-naphthoate; Dopamine; 2-deoxy-D-ribose; Ethanol; Fe2+; Fe3+; Ferrichrome; Folate; Formate; D-Fructose; D-Galactose; galactitol; D-Glucosamine; gamma-butyrobetaine; glycocholate; D-glucose; L-glutamine; L-glutamate; Glycine; Glycyl-L-asparagine; Glycyl-L-aspartate; glycine betaine; Glycerol; Gly-Cys; Glycyl-L-glutamine; Glycyl-L-glutamate; Glycylleucine; Glycyl-L-methionine; Glycylphenylalanine; Glycylproline; Glycyl-L-tyrosine; proton; Water; Hg2+; L-histidine; Hypoxanthine; L-isoleucine; potassium; Kestose (2 fru, 1 glc inulin-type fructo-oligosaccharide); Kestopentaose (4 fru, 1 glc inulin-type fructo-oligosaccharide); Kestotetraose (3 fru, 1 glc inulin-type fructo-oligosaccharide); D-lactate; L-lactate; Lactulose; Lactose; L-leucine; L-lysine; Maltose; Maltohexaose; maltotriose; D-Mannose; D-Methionine; L-methionine; L-methionyl-L-alanine; L-methionine-R-sulfoxide; L-Methionine Sulfoxide; magnesium; Mn2+; D-Mannitol; Menaquinone 7; Menaquinone 8; Sodium; Nicotinate; Nitrosochloramphenicol; Ammonium; Nitrite; Nitrazepam, Benzalin, Neozepam; O2; Ornithine; Lead; Protoheme; hydrogenphosphate; (R)-Pantothenate; L-proline; Putrescine; Ubiquinone-8; D-ribose; Riboflavin; Salicin; D-glucitol; D-serine; L-serine; Siroheme; sulfate; Spermidine; Stachyose; Succinate; Sucrose; Taurine; taurocholate; taurochenodeoxycholate; Taurodeoxycholic acid; Thiamin; L-threonine; Trehalose; L-tryptophan; Tyramine; L-tyrosine; uracil; L-valine; Xanthine.
Boundary reactions, extracellular space, both ways: aldehydo-D-xylose; Zinc.

Genes: gyrA, HMPREF9525_RS12455, HMPREF9525_RS02055, HMPREF9525_RS09900, HMPREF9525_RS14310, HMPREF9525_RS01535, HMPREF9525_RS02310, WP_002288411.1, HMPREF9525_RS03285, HMPREF9525_RS02770, dnaG, HMPREF9525_RS09655, HMPREF9525_RS12460, gyrB, HMPREF9525_RS04180, HMPREF9525_RS09695, HMPREF9525_RS12445, ssb, WP_002321302.1, HMPREF9525_RS08190, WP_002310999.1, HMPREF9525_RS11330, HMPREF9525_RS01015, HMPREF9525_RS02795, HMPREF9525_RS12480, HMPREF9525_RS02305, HMPREF9525_RS13050, HMPREF9525_RS03330, HMPREF9525_RS02935, HMPREF9525_RS00860, HMPREF9525_RS03335, WP_002322417.1, HMPREF9525_RS09690, HMPREF9525_RS03160, HMPREF9525_RS12475, HMPREF9525_RS01315, HMPREF9525_RS01435, WP_002287372.1, HMPREF9525_RS04170, HMPREF9525_RS01360, HMPREF9525_RS12555, HMPREF9525_RS02910, HMPREF9525_RS02460, HMPREF9525_RS03455, HMPREF9525_RS01400, HMPREF9525_RS01340, HMPREF9525_RS01425, HMPREF9525_RS06885, HMPREF9525_RS01350, HMPREF9525_RS00820, HMPREF9525_RS03015, HMPREF9525_RS00670, HMPREF9525_RS05665, HMPREF9525_RS05660, HMPREF9525_RS01325, HMPREF9525_RS01345, HMPREF9525_RS01395, HMPREF9525_RS02295, HMPREF9525_RS12450, HMPREF9525_RS01475, HMPREF9525_RS01290, HMPREF9525_RS01010, HMPREF9525_RS10905, HMPREF9525_RS02300, HMPREF9525_RS12440, HMPREF9525_RS04040, HMPREF9525_RS01390, HMPREF9525_RS02970, HMPREF9525_RS01430, HMPREF9525_RS01405, HMPREF9525_RS00795, HMPREF9525_RS03480, HMPREF9525_RS01445, HMPREF9525_RS12605, HMPREF9525_RS01310, HMPREF9525_RS13430, HMPREF9525_RS01285, HMPREF9525_RS11465, HMPREF9525_RS01355, HMPREF9525_RS07480, HMPREF9525_RS02975, HMPREF9525_RS07120, HMPREF9525_RS12205, HMPREF9525_RS00600, HMPREF9525_RS02290, HMPREF9525_RS11625, HMPREF9525_RS08465, HMPREF9525_RS02855, HMPREF9525_RS12940, HMPREF9525_RS09915, HMPREF9525_RS00605, HMPREF9525_RS09910, HMPREF9525_RS01335, HMPREF9525_RS01330, HMPREF9525_RS07475, HMPREF9525_RS01375, HMPREF9525_RS07260, HMPREF9525_RS12430, HMPREF9525_RS01370, HMPREF9525_RS12485, HMPREF9525_RS04065, tilS, HMPREF9525_RS01305, HMPREF9525_RS02645, HMPREF9525_RS01320, HMPREF9525_RS01380, HMPREF9525_RS12195, HMPREF9525_RS09960, HMPREF9525_RS02965, HMPREF9525_RS02635, HMPREF9525_RS06745, HMPREF9525_RS01385, HMPREF9525_RS01365, HMPREF9525_RS11460, HMPREF9525_RS11455, HMPREF9525_RS11940, rpoD, HMPREF9525_RS09660, HMPREF9525_RS00870, HMPREF9525_RS03460, HMPREF9525_RS07970, HMPREF9525_RS00515, HMPREF9525_RS00925, rnc, HMPREF9525_RS01530, E6A31_RS12735, HMPREF9525_RS12490, rnpA, HMPREF9525_RS00520, HMPREF9525_RS11935, HMPREF9525_RS01440, HMPREF9525_RS03190